Cardiolipin Biosynthesis CL(i-12:0/a-17:0/i-20:0/24:0) (SMP0367722)

Organism: Homo sapiens
Category: Metabolite Pathway / Metabolic

Reactions among these elements
1. Dihydroxyacetone phosphate + NADH => Glycerol 3-phosphate + NAD; catalysed by Glycerol-3-phosphate dehydrogenase [NAD(+)], cytoplasmic (GPD1)
2. Isododecanoyl-CoA + Glycerol 3-phosphate => Coenzyme A + LysoPA(i-12:0/0:0); catalysed by Glycerol-3-phosphate acyltransferase (GPAM)
3. LysoPA(i-12:0/0:0) + Anteisoheptadecanoyl-CoA => PA(i-12:0/a-17:0) + Coenzyme A; catalysed by 1-Acyl-sn-glycerol-3-phosphate acyltransferase epsilon (AGPAT5)
4. Cytidine triphosphate + PA(i-12:0/a-17:0) => Pyrophosphate + CDP-DG(i-12:0/a-17:0); catalysed by Phosphatidate cytidylyltransferase 2 (CDS2)
5. CDP-DG(i-12:0/a-17:0) + Glycerol 3-phosphate => PGP(i-12:0/a-17:0) + Cytidine monophosphate; catalysed by CDP-diacylglycerol--glycerol-3-phosphate 3-phosphatidyltransferase, mitochondrial (PGS1)

Proteins
Glycerol-3-phosphate dehydrogenase [NAD(+)], cytoplasmic (GPD1, P21695); 1-Acyl-sn-glycerol-3-phosphate acyltransferase epsilon (AGPAT5, Q9NUQ2); Phosphatidate cytidylyltransferase 2 (CDS2, O95674); CDP-diacylglycerol--glycerol-3-phosphate 3-phosphatidyltransferase, mitochondrial (PGS1, Q32NB8); Phosphatidylglycerophosphatase and protein-tyrosine phosphatase 1 (PTPMT1, Q8WUK0); Cardiolipin synthase (CRLS1, Q9UJA2); Glycerol-3-phosphate acyltransferase

Genes in the diagram
GPAM

Metabolites
Anteisoheptadecanoyl-CoA; CDP-DG(i-12:0/a-17:0); Coenzyme A; Cytidine monophosphate; Cytidine triphosphate; Dihydroxyacetone phosphate; Glycerol 3-phosphate; Hydrogen Ion; Isododecanoyl-CoA; LysoPA(i-12:0/0:0); NAD; NADH; PA(i-12:0/a-17:0); PG(16:0/16:0); PGP(i-12:0/a-17:0); Phosphate; Pyrophosphate; Water

Description
Cardiolipin (CL) is an important component of the inner mitochondrial membrane where it constitutes about 20% of the total lipid composition. It is essential for the optimal function of numerous enzymes that are involved in mitochondrial energy metabolism (Wikipedia). Cardiolipin biosynthesis occurs mainly in the mitochondria, but there also exists an alternative synthesis route for CDP-diacylglycerol that takes place in the endoplasmic reticulum. This second route may supplement this pathway. All membrane-localized enzymes are coloured dark green in the image. First, dihydroxyacetone phosphate (or glycerone phosphate) from glycolysis is used by the cytosolic enzyme glycerol-3-phosphate dehydrogenase [NAD(+)] to synthesize sn-glycerol 3-phosphate. Second, the mitochondrial outer membrane enzyme glycerol-3-phosphate acyltransferase esterifies an acyl-group to the sn-1 position of sn-glycerol 3-phosphate to form 1-acyl-sn-glycerol 3-phosphate (lysophosphatidic acid or LPA). Third, the enzyme 1-acyl-sn-glycerol-3-phosphate acyltransferase converts LPA into phosphatidic acid (PA or 1,2-diacyl-sn-glycerol 3-phosphate) by esterifying an acyl-group to the sn-2 position of the glycerol backbone. PA is then transferred to the inner mitochondrial membrane to continue cardiolipin synthesis. Fourth, magnesium-dependent phosphatidate cytidylyltransferase catalyzes the conversion of PA into CDP-diacylglycerol. Fifth, CDP-diacylglycerol--glycerol-3-phosphate 3-phosphatidyltransferase synthesizes phosphatidylglycerophosphate (PGP). Sixth, phosphatidylglycerophosphatase and protein-tyrosine phosphatase dephosphorylates PGP to form phosphatidylglycerol (PG). Last, cardiolipin synthase catalyzes the synthesis of cardiolipin by transferring a phosphatidyl group from a second CDP-diacylglycerol to PG. It requires a divalent metal cation cofactor.

References
PMID 16678169, PMID 21173190, PMID 22409430, PMID 16460752, PMID 24549054, PMID 7772607, PMID 14702039, PMID 17974005